SRR9220605.asm1 (Gibbons-Lab/2021_microbiome_course_data): Cofactor and Prosthetic Group Metabolism
Organism: an organism or community that the file does not name
24 reactions and 30 genes.
The model file names no subsystems; reactions are grouped by the subsystem or pathway that their identifiers have in BiGG, VMH, KEGG or MetaCyc, so a group may be only a fragment of its pathway.

- GTP + 3 H2O -> 2 5 Diamino 6 hydroxy 4 5 phosphoribosylamino pyrimidine + Formate + 2 H+ + Diphosphate in the cytosol. GTP cyclohydrolase II, encoded by k141_342_22.
- ATP + GTP -> AMP + Guanosine 3'-diphosphate 5'-triphosphate + H+ in the cytosol. ATP:GTP 3'-diphosphotransferase (EC 2.7.6.5), encoded by k141_393_118. Rhea 22088, 22089; KEGG R00429; MetaNetX MNXR100457.
- 4-Methyl-5-(2-hydroxyethyl)-thiazole + ATP -> 4-Methyl-5-(2-phosphoethyl)-thiazole + ADP + H+ in the cytosol. Hydroxyethylthiazole kinase, encoded by k141_53_352.
- 4-Amino-5-hydroxymethyl-2-methylpyrimidine + ATP -> 4-Amino-2-methyl-5-phosphomethylpyrimidine + ADP + H+ in the cytosol. Hydroxymethylpyrimidine kinase (ATP), encoded by k141_53_353.
- 6-hydroxymethyl dihydropterin + ATP -> 6-hydroxymethyl-dihydropterin pyrophosphate + AMP + H+ in the cytosol. 6-hydroxymethyl-dihydropterin pyrophosphokinase, encoded by k141_63_57.
- ATP + H+ + Lipoate -> Lipoyl-AMP + Diphosphate in the cytosol. Lipoate-ATP adenylate transferase, encoded by k141_237_25.
- H2O + NMN -> Phosphate + N Ribosylnicotinamide in the cytosol. Nicotinamide ribonucleotide phosphohydrolase, encoded by k141_324_97.
- Phosphate + N Ribosylnicotinamide <-> Nicotinamide + Alpha-D-Ribose 1-phosphate + H+ in the cytosol. Purine-nucleoside phosphorylase, encoded by k141_237_26.
- Nicotinate D-ribonucleoside + Phosphate <-> Nicotinate + Alpha-D-Ribose 1-phosphate + H+ in the cytosol. Nucleotide phosphatase, encoded by k141_237_26.
- Beta-Alanine + ATP + (R)-Pantoate -> AMP + (R)-Pantothenate + Diphosphate + H+ in the cytosol. Pantothenate synthase, encoded by k141_63_59.
- D-4'-Phosphopantothenate + CTP + L-Cysteine -> N-((R)-4-Phosphopantothenoyl)-L-cysteine + CMP + Diphosphate + H+ in the cytosol. Phosphopantothenate-cysteine ligase, encoded by k141_393_108.
- ATP + Pyridoxal -> ADP + Pyridoxal 5'-phosphate + H+ in the cytosol. Pyridoxal kinase, encoded by k141_53_353.
- 4-(1-D-Ribitylamino)-5-aminouracil + 3,4-dihydroxy-2-butanone 4-phosphate -> 6,7-Dimethyl-8-(1-D-ribityl)lumazine + 2 H2O + Phosphate in the cytosol. Riboflavin synthase, encoded by k141_324_15.
- Fe2+ + Staphyloferrin A <-> Iron bound extracellular staphyloferrin A in the extracellular space. Staphyloferrin A Mediated Iron Acquisition, encoded by k141_342_4 and k141_390_92 and k141_390_94.
- Fe2+ + Staphyloferrin B <-> Iron bound extracellular staphyloferrin B in the extracellular space. Staphyloferrin B Mediated Iron Acquisition, encoded by k141_342_4 and k141_390_92 and k141_390_94.
- 2 Superoxide anion + 2 H+ -> Hydrogen peroxide + O2 in the cytosol. Superoxide dismutase, encoded by k141_191_46.
- Hydrogen peroxide + Reduced thioredoxin -> 2 H2O + Oxidized thioredoxin in the cytosol. Hydrogen peroxide reductase (thioredoxin) (EC 1.11.1.15, 1.11.1.16), encoded by k141_324_4 or k141_393_72 or k141_53_773 or (k141_324_142 and k141_53_1) or (k141_324_4 and k141_393_72) or (k141_324_4 and k141_53_773) or (k141_330_103 and k141_53_1) or (k141_393_72 and k141_53_1) or (k141_393_72 and k141_53_773) or (k141_324_4 and k141_330_103 and k141_390_58) or (k141_324_4 and k141_390_58 and k141_393_72) or (k141_324_4 and k141_393_72 and k141_53_773) or (k141_330_103 and k141_390_58 and k141_390_59) or (k141_390_58 and k141_390_59 and k141_393_72). MetaNetX MNXR104815.
- ATP + L-Cysteine + 1-deoxy-D-xylulose 5-phosphate + L-Tyrosine -> 4-Hydroxy-benzyl alcohol + 4-Methyl-5-(2-phosphoethyl)-thiazole + L-Alanine + AMP + CO2 + H2O + Diphosphate + H+ in the cytosol. Thiazole phosphate synthesis, encoded by k141_330_63.
- 2 S-Adenosyl-L-methionine + Uroporphyrinogen III -> 2 S-Adenosyl-L-homocysteine + Dihydrosirohydrochlorin + H+ in the cytosol. Uroporphyrinogen methyltransferase, encoded by k141_211_38.
- GcvH N6-(lipoyl)lysine + Glycine + H+ -> CO2 + S-Aminomethyldihydrolipoylprotein (gcvH) in the cytosol. Glycine-cleavage complex, encoded by k141_216_115 and k141_216_116.
- S-Aminomethyldihydrolipoylprotein (gcvH) + 5,6,7,8-Tetrahydrofolate -> Dihydrolipolprotein (gcvH) + 5,10-Methylenetetrahydrofolate + Ammonium in the cytosol. Glycine cleavage complex, encoded by k141_216_114 and k141_216_115.
- Dihydrolipolprotein (gcvH) + NAD+ <-> GcvH N6-(lipoyl)lysine + H+ + NADH in the cytosol. Glycine-cleavage complex, encoded by k141_216_115 and k141_63_83.
- N-Lipoyl gcvh-L protein + NAD+ -> N-Lipoyl ADP-ribose gcvh-L protein + Nicotinamide in the cytosol. GcvH-L complex ADP ribosylation, no gene assigned.
- N-Lipoyl ADP-ribose gcvh-L protein + H2O -> ADPribose + N-Lipoyl gcvh-L protein + H+ in the cytosol. GcvH-L complex reverse ADP ribosylation, encoded by k141_53_544.